One subsystem of SRR9220559.asm1 (Gibbons-Lab/2021_microbiome_course_data), a genome-scale metabolic model of an organism or community that the file does not name: 405 reactions and 335 genes (part 2 of 3).
The model file names no subsystems; reactions are grouped by the subsystem or pathway that their identifiers have in BiGG, VMH, KEGG or MetaCyc, so a group may be only a fragment of its pathway.

149. D-glucose transport via ABC system (periplasm), EC 3.6.3.17
   ATP [cytosol] + D-Glucose [periplasm] + H2O [cytosol] => ADP [cytosol] + D-Glucose [cytosol] + H+ [cytosol] + Phosphate [cytosol]
   Genes: (k141_17_21 and k141_17_22) or (k141_127_124 and k141_127_125 and k141_127_126)

150. D-glucose transport in via proton symport (periplasm)
   D-Glucose [periplasm] + H+ [periplasm] => D-Glucose [cytosol] + H+ [cytosol]
   Genes: k141_141_92 or k141_180_21

151. L-glutamine transport via ABC system (periplasm), EC 3.6.3.21
   ATP [cytosol] + L-Glutamine [periplasm] + H2O [cytosol] => ADP [cytosol] + L-Glutamine [cytosol] + H+ [cytosol] + Phosphate [cytosol]
   Genes: (k141_111_49 and k141_8_1) or (k141_177_5 and k141_177_6 and k141_177_7)

152. L-glutamate transport via ABC system (periplasm), EC 3.6.3.21
   ATP [cytosol] + L-Glutamate [periplasm] + H2O [cytosol] => ADP [cytosol] + L-Glutamate [cytosol] + H+ [cytosol] + Phosphate [cytosol]
   Genes: (k141_161_38 and k141_161_39 and k141_161_40 and k141_161_41) or (k141_8_1 and k141_8_2 and k141_8_3 and k141_8_4)

153. 4-aminobutyrate/glutamate antiport (periplasm)
   4-Aminobutanoate [cytosol] + L-Glutamate [periplasm] <=> 4-Aminobutanoate [periplasm] + L-Glutamate [cytosol]
   Genes: k141_102_2

154. 4-aminobutyrate transport in via proton symport (periplasm)
   4-Aminobutanoate [periplasm] + H+ [periplasm] => 4-Aminobutanoate [cytosol] + H+ [cytosol]
   Genes: k141_41_34

155. L-glutamate transport via proton symport, reversible (periplasm)
   L-Glutamate [periplasm] + H+ [periplasm] => L-Glutamate [cytosol] + H+ [cytosol]
   Genes: k141_180_71 or k141_227_70

156. Na+/glutamate symport (periplasm)
   L-Glutamate [periplasm] + Sodium [periplasm] => L-Glutamate [cytosol] + Sodium [cytosol]
   Genes: k141_145_61 or k141_227_70

157. Glyceraldehyde facilitated diffusion (periplasm)
   D-Glyceraldehyde [periplasm] <=> D-Glyceraldehyde [cytosol]
   Genes: k141_137_41

158. Sn-Glycerol 2-phosphate transport via ABC system (periplasm)
   ATP [cytosol] + Glycerol 2-phosphate [periplasm] + H2O [cytosol] => ADP [cytosol] + Glycerol 2-phosphate [cytosol] + H+ [cytosol] + Phosphate [cytosol]
   Genes: k141_17_21 and k141_17_22 and k141_17_23 and k141_17_24

159. Sn-Glycerol 3-phosphate transport via ABC system (periplasm), EC 3.6.3.20
   ATP [cytosol] + Glycerol 3-phosphate [periplasm] + H2O [cytosol] => ADP [cytosol] + Glycerol 3-phosphate [cytosol] + H+ [cytosol] + Phosphate [cytosol]
   Genes: k141_17_21 and k141_17_22 and k141_17_23 and k141_17_24

160. Glycerol-3-phosphate : phosphate antiporter (periplasm)
   Glycerol 3-phosphate [periplasm] + Phosphate [cytosol] => Glycerol 3-phosphate [cytosol] + Phosphate [periplasm]
   Genes: k141_127_35

161. D-glycerate transport via proton symport, reversible (periplasm)
   (R)-Glycerate [periplasm] + H+ [periplasm] => (R)-Glycerate [cytosol] + H+ [cytosol]
   Genes: k141_203_21 or k141_210_12

162. Glycolate transport via proton symport, reversible (periplasm)
   Glycolate [periplasm] + H+ [periplasm] => Glycolate [cytosol] + H+ [cytosol]
   Genes: k141_145_12 or k141_46_97

163. Glycolate transport via sodium symport (periplasm)
   Glycolate [periplasm] + Sodium [periplasm] => Glycolate [cytosol] + Sodium [cytosol]
   Genes: k141_180_61

164. Glycerol transport via channel (periplasm)
   Glycerol [cytosol] <=> Glycerol [periplasm]
   Genes: k141_137_41 (can also be spontaneous)

165. Guanine transport in via proton symport (periplasm)
   Guanine [periplasm] + H+ [periplasm] => Guanine [cytosol] + H+ [cytosol]
   Genes: k141_141_24 or k141_145_121 or k141_145_62 or k141_145_72

166. Guanine transport via diffusion (periplasm)
   Guanine [periplasm] <=> Guanine [cytosol]
   Genes: k141_141_21 or k141_145_62 or k141_180_58

167. H2O transport via diffusion (periplasm)
   H2O [periplasm] <=> H2O [cytosol]
   Genes: k141_38_33 (can also be spontaneous)

168. Hydrogen transport diffusion (periplasm)
   Hydrogen [periplasm] <=> Hydrogen [cytosol]
   Genes: (k141_18_64 and k141_49_14) (can also be spontaneous)

169. S 3 Hydroxyacetylthio acid transport diffusion C40   periplasm
   3 Hydroxy 4 acetylthiobutanoic acid [periplasm] <=> 3 Hydroxy 4 acetylthiobutanoic acid [cytosol]

170. 3-hydroxycinnamic acid transport via proton symport, reversible (periplasm)
   3-hydroxycinnamic acid [periplasm] + H+ [periplasm] => 3-hydroxycinnamic acid [cytosol] + H+ [cytosol]
   Genes: k141_78_16

171. Hexanoate transport via proton symport, reversible (periplasm)
   H+ [periplasm] + Hexanoate (n-C6:0) [periplasm] => H+ [cytosol] + Hexanoate (n-C6:0) [cytosol]
   Genes: k141_127_52

172. L-histidine transport via ABC system (periplasm), EC 3.6.3.21
   ATP [cytosol] + H2O [cytosol] + L-Histidine [periplasm] => ADP [cytosol] + H+ [cytosol] + L-Histidine [cytosol] + Phosphate [cytosol]
   Genes: (k141_17_25 and k141_17_26 and k141_17_27) or (k141_49_37 and k141_49_38 and k141_49_39 and k141_49_40) or (k141_8_1 and k141_8_2 and k141_8_3 and k141_8_4)

173. L-histidine reversible transport via proton symport (periplasm)
   H+ [periplasm] + L-Histidine [periplasm] => H+ [cytosol] + L-Histidine [cytosol]
   Genes: k141_17_44 or k141_32_28

174. L-homoserineserine efflux via proton symport
   H+ [periplasm] + L-Homoserine [cytosol] => H+ [cytosol] + L-Homoserine [periplasm]
   Genes: k141_151_10 or k141_177_9

175. 3-(3-hydroxyphenyl)propionate transport via proton symport, reversible (periplasm)
   3-(3-hydroxy-phenyl)propionate [periplasm] + H+ [periplasm] => 3-(3-hydroxy-phenyl)propionate [cytosol] + H+ [cytosol]
   Genes: k141_78_16

176. Hypoxanthine transport in via proton symport (periplasm)
   H+ [periplasm] + Hypoxanthine [periplasm] => H+ [cytosol] + Hypoxanthine [cytosol]
   Genes: k141_145_121 or k141_145_72

177. Hypoxanthine transport (periplasm)
   Hypoxanthine [periplasm] <=> Hypoxanthine [cytosol]
   Genes: k141_141_21 or k141_180_58

178. Isocitrate transport in via proton symport
   H+ [periplasm] + Isocitrate [periplasm] => H+ [cytosol] + Isocitrate [cytosol]
   Genes: k141_14_12

179. L-idonate transport via proton symport, reversible (periplasm), EC 3.6.3
   H+ [periplasm] + L-Idonate [periplasm] => H+ [cytosol] + L-Idonate [cytosol]
   Genes: k141_227_129

180. Indole transport via proton symport, irreversible (periplasm)
   H+ [periplasm] + Indole [periplasm] => H+ [cytosol] + Indole [cytosol]
   Genes: k141_40_89 or (k141_40_88 and k141_68_2) or (k141_40_89 and k141_86_4) or (k141_46_31 and k141_68_2) or (k141_46_31 and k141_68_2 and k141_8_7)

181. Indole transport via proton symport, reversible (periplasm)
   H+ [periplasm] + Indole [periplasm] => H+ [cytosol] + Indole [cytosol]
   Genes: k141_57_55

182. Na+/myo-inositol symporter (periplasm)
   Myo-Inositol [periplasm] + Sodium [periplasm] => Myo-Inositol [cytosol] + Sodium [cytosol]
   Genes: k141_145_87

183. Isethionate transport via ABC system (periplasm)
   ATP [cytosol] + H2O [cytosol] + Isethionic acid [periplasm] => ADP [cytosol] + H+ [cytosol] + Isethionic acid [cytosol] + Phosphate [cytosol]
   Genes: k141_18_28 or k141_78_6 or (k141_18_25 and k141_18_28) or (k141_78_5 and k141_78_6) or (k141_18_25 and k141_18_26 and k141_18_28) or (k141_78_5 and k141_78_6 and k141_78_8)

184. L-alanyl-D-glutamate transport in via proton symport (periplasm)
   L-alanine-D-glutamate [periplasm] + H+ [periplasm] => L-alanine-D-glutamate [cytosol] + H+ [cytosol]
   Genes: k141_180_127 or k141_48_32 or k141_70_4 or k141_86_23

185. L-alanyl-L-glutamate transport in via proton symport (periplasm)
   L-alanine-L-glutamate [periplasm] + H+ [periplasm] => L-alanine-L-glutamate [cytosol] + H+ [cytosol]
   Genes: k141_180_127 or k141_48_32 or k141_70_4 or k141_86_23

186. Lipoate transport via proton symport (periplasm)
   H+ [periplasm] + Lipoate [periplasm] => H+ [cytosol] + Lipoate [cytosol]

187. L-Lyxose transport via proton symport (periplasm)
   H+ [periplasm] + L-Lyxose [periplasm] => H+ [cytosol] + L-Lyxose [cytosol]
   Genes: k141_137_60

188. L-lactate reversible transport via proton symport (periplasm)
   H+ [periplasm] + L-Lactate [periplasm] => H+ [cytosol] + L-Lactate [cytosol]
   Genes: k141_145_12 or k141_46_97

189. D-Malate transport via proton symport (2 H) (periplasm)
   2 H+ [periplasm] + D-Malate [periplasm] => 2 H+ [cytosol] + D-Malate [cytosol]
   Genes: k141_156_69

190. Maltohexaose transport via ABC system (periplasm)
   ATP [cytosol] + H2O [cytosol] + Maltohexaose [periplasm] => ADP [cytosol] + H+ [cytosol] + Maltohexaose [cytosol] + Phosphate [cytosol]
   Genes: k141_180_22 and k141_180_23 and k141_180_24 and k141_180_26

191. Maltopentaose transport via ABC system (periplasm)
   ATP [cytosol] + H2O [cytosol] + Maltopentaose [periplasm] => ADP [cytosol] + H+ [cytosol] + Maltopentaose [cytosol] + Phosphate [cytosol]
   Genes: k141_180_22 and k141_180_23 and k141_180_24 and k141_180_26

192. Maltotriose transport via ABC system (periplasm), EC 3.6.3
   ATP [cytosol] + H2O [cytosol] + Maltotriose [periplasm] => ADP [cytosol] + H+ [cytosol] + Maltotriose [cytosol] + Phosphate [cytosol]
   Genes: k141_180_22 and k141_180_23 and k141_180_24 and k141_180_26

193. Maltotetraose transport via ABC system (periplasm), EC 3.6.3
   ATP [cytosol] + H2O [cytosol] + Maltotetraose [periplasm] => ADP [cytosol] + H+ [cytosol] + Maltotetraose [cytosol] + Phosphate [cytosol]
   Genes: k141_180_22 and k141_180_23 and k141_180_24 and k141_180_26

194. Maltose transport via ABC system (periplasm), EC 3.6.3.19
   ATP [cytosol] + H2O [cytosol] + Maltose [periplasm] => ADP [cytosol] + H+ [cytosol] + Maltose [cytosol] + Phosphate [cytosol]
   Genes: k141_180_22 and k141_180_23 and k141_180_24 and k141_180_26

195. Malate transport via proton symport (2 H) (periplasm)
   2 H+ [periplasm] + L-Malate [periplasm] => 2 H+ [cytosol] + L-Malate [cytosol]
   Genes: k141_156_69

196. Malate transport via proton symport (3 H) (periplasm)
   3 H+ [periplasm] + L-Malate [periplasm] => 3 H+ [cytosol] + L-Malate [cytosol]
   Genes: k141_180_119 or k141_227_4

197. Mannose-6-phosphate transport via phosphate antiport (periplasm)
   D-Mannose 6-phosphate [periplasm] + 2 Phosphate [cytosol] => D-Mannose 6-phosphate [cytosol] + 2 Phosphate [periplasm]
   Genes: k141_145_74

198. Methanol reversible transport via diffusion (periplasm)
   Methanol [periplasm] <=> Methanol [cytosol]
   Genes: none (spontaneous)

199. D-methionine transport via ABC system (periplasm)
   ATP [cytosol] + H2O [cytosol] + D-Methionine [periplasm] => ADP [cytosol] + H+ [cytosol] + D-Methionine [cytosol] + Phosphate [cytosol]
   Genes: (k141_75_63 and k141_75_64) or (k141_75_62 and k141_75_63 and k141_75_64)

200. 1-O-methyl-Beta-D-glucuronate transport via proton symport (periplasm)
   H+ [periplasm] + 1-O-methyl-Beta-D-glucuronate [periplasm] => H+ [cytosol] + 1-O-methyl-Beta-D-glucuronate [cytosol]
   Genes: k141_48_51

201. L-methionine S-oxide transport via ABC system (periplasm)
   ATP [cytosol] + H2O [cytosol] + L-Methionine Sulfoxide [periplasm] => ADP [cytosol] + H+ [cytosol] + L-Methionine Sulfoxide [cytosol] + Phosphate [cytosol]

202. L-methionine R-oxide transport via ABC system (periplasm)
   ATP [cytosol] + H2O [cytosol] + L-methionine-R-sulfoxide [periplasm] => ADP [cytosol] + H+ [cytosol] + L-methionine-R-sulfoxide [cytosol] + Phosphate [cytosol]

203. Magnesium transport in via proton symport (periplasm)
   H+ [periplasm] + Magnesium [periplasm] => H+ [cytosol] + Magnesium [cytosol]
   Genes: k141_151_2

204. S-methylmethionine permease (periplasm)
   H+ [periplasm] + S-Methyl-L-methionine [periplasm] => H+ [cytosol] + S-Methyl-L-methionine [cytosol]
   Genes: k141_127_118

205. Methanesulfonate transport via ABC system (periplasm)
   ATP [cytosol] + H2O [cytosol] + Methanesulfonate [periplasm] => ADP [cytosol] + H+ [cytosol] + Methanesulfonate [cytosol] + Phosphate [cytosol]
   Genes: k141_18_28 or k141_78_6 or (k141_18_25 and k141_18_28) or (k141_78_5 and k141_78_6) or (k141_18_25 and k141_18_26 and k141_18_28) or (k141_78_5 and k141_78_6 and k141_78_8)

206. Passive diffusion
   M-Xylene [periplasm] <=> M-Xylene [cytosol]

207. Nicotinic acid transport via proton symport  periplasm
   H+ [periplasm] + Nicotinate [periplasm] => H+ [cytosol] + Nicotinate [cytosol]
   Genes: k141_127_27

208. Ammonia transport out via proton antiport
   H+ [periplasm] + Ammonium [cytosol] => H+ [cytosol] + Ammonium [periplasm]
   Genes: k141_229_40

209. NMN permease (periplasm)
   NMN [periplasm] => NMN [cytosol]
   Genes: k141_149_2

210. Nitrate transport via ABC system (periplasm), EC 3.6.3.26
   ATP [cytosol] + H2O [cytosol] + Nitrate [periplasm] => ADP [cytosol] + H+ [cytosol] + Nitrate [cytosol] + Phosphate [cytosol]
   Genes: k141_18_25 or (k141_18_26 and k141_78_6) or (k141_78_5 and k141_78_6)

211. Nitrate transport in via proton symport (periplasm)
   H+ [periplasm] + Nitrate [periplasm] => H+ [cytosol] + Nitrate [cytosol]
   Genes: k141_102_26

212. Oxaloacetate transport via proton symport 2 H  periplasm
   2 H+ [periplasm] + Oxaloacetate [periplasm] => 2 H+ [cytosol] + Oxaloacetate [cytosol]
   Genes: k141_156_69

213. Orotate transport via proton symport (2 H) (periplasm)
   2 H+ [periplasm] + Orotate [periplasm] => 2 H+ [cytosol] + Orotate [cytosol]
   Genes: k141_156_69

214. Phosphatidate transport via ABC system (n-C12:0, periplasm)
   ATP [cytosol] + H2O [cytosol] + 1,2-didodecanoyl-sn-glycerol 3-phosphate [cytosol] => ADP [cytosol] + H+ [cytosol] + 1,2-didodecanoyl-sn-glycerol 3-phosphate [periplasm] + Phosphate [cytosol]
   Genes: k141_18_6

215. Phosphatidate transport via ABC system (n-C14:0, periplasm)
   ATP [cytosol] + H2O [cytosol] + 1,2-ditetradecanoyl-sn-glycerol 3-phosphate [cytosol] => ADP [cytosol] + H+ [cytosol] + 1,2-ditetradecanoyl-sn-glycerol 3-phosphate [periplasm] + Phosphate [cytosol]
   Genes: k141_18_6

216. Phosphatidate transport via ABC system (n-C14:1, periplasm)
   ATP [cytosol] + H2O [cytosol] + 1,2-ditetradec-7-enoyl-sn-glycerol 3-phosphate [cytosol] => ADP [cytosol] + H+ [cytosol] + 1,2-ditetradec-7-enoyl-sn-glycerol 3-phosphate [periplasm] + Phosphate [cytosol]
   Genes: k141_18_6

217. Phosphatidate transport via ABC system (n-C16:0, periplasm)
   ATP [cytosol] + H2O [cytosol] + 1,2-dihexadecanoyl-sn-glycerol 3-phosphate [cytosol] => ADP [cytosol] + H+ [cytosol] + 1,2-dihexadecanoyl-sn-glycerol 3-phosphate [periplasm] + Phosphate [cytosol]
   Genes: k141_18_6

218. Phosphatidate transport via ABC system (n-C16:1, periplasm)
   ATP [cytosol] + H2O [cytosol] + 1,2-dihexadec-9-enoyl-sn-glycerol 3-phosphate [cytosol] => ADP [cytosol] + H+ [cytosol] + 1,2-dihexadec-9-enoyl-sn-glycerol 3-phosphate [periplasm] + Phosphate [cytosol]
   Genes: k141_18_6

219. Phosphatidate transport via ABC system (n-C18:0, periplasm)
   ATP [cytosol] + H2O [cytosol] + 1,2-dioctadecanoyl-sn-glycerol 3-phosphate [cytosol] => ADP [cytosol] + H+ [cytosol] + 1,2-dioctadecanoyl-sn-glycerol 3-phosphate [periplasm] + Phosphate [cytosol]
   Genes: k141_18_6

220. Phosphatidate transport via ABC system (n-C18:1, periplasm)
   ATP [cytosol] + H2O [cytosol] + 1,2-dioctadec-11-enoyl-sn-glycerol 3-phosphate [cytosol] => ADP [cytosol] + H+ [cytosol] + 1,2-dioctadec-11-enoyl-sn-glycerol 3-phosphate [periplasm] + Phosphate [cytosol]
   Genes: k141_18_6

221. Phenylacetic acid transport via sodium symport MSF
   Sodium [periplasm] + Phenylacetic acid [periplasm] <=> Sodium [cytosol] + Phenylacetic acid [cytosol]
   Genes: k141_180_61

222. Phosphatidylethanolamine transport via ABC system (n-C12:0, periplasm)
   ATP [cytosol] + H2O [cytosol] + Phosphatidylethanolamine (didodecanoyl, n-C12:0) [cytosol] => ADP [cytosol] + H+ [cytosol] + Phosphatidylethanolamine (didodecanoyl, n-C12:0) [periplasm] + Phosphate [cytosol]
   Genes: k141_18_6

223. Phosphatidylethanolamine transport via ABC system (n-C14:0, periplasm)
   ATP [cytosol] + H2O [cytosol] + Phosphatidylethanolamine (ditetradecanoyl, n-C14:0) [cytosol] => ADP [cytosol] + H+ [cytosol] + Phosphatidylethanolamine (ditetradecanoyl, n-C14:0) [periplasm] + Phosphate [cytosol]
   Genes: k141_18_6

224. Phosphatidylethanolamine transport via ABC system (n-C14:1, periplasm)
   ATP [cytosol] + H2O [cytosol] + Phosphatidylethanolamine (ditetradec-7-enoyl, n-C14:1) [cytosol] => ADP [cytosol] + H+ [cytosol] + Phosphatidylethanolamine (ditetradec-7-enoyl, n-C14:1) [periplasm] + Phosphate [cytosol]
   Genes: k141_18_6

225. Phosphatidylethanolamine transport via ABC system (n-C16:0, periplasm)
   ATP [cytosol] + H2O [cytosol] + Phosphatidylethanolamine (dihexadecanoyl, n-C16:0) [cytosol] => ADP [cytosol] + H+ [cytosol] + Phosphatidylethanolamine (dihexadecanoyl, n-C16:0) [periplasm] + Phosphate [cytosol]
   Genes: k141_18_6

226. Phosphatidylethanolamine transport via ABC system (n-C16:1, periplasm)
   ATP [cytosol] + H2O [cytosol] + Phosphatidylethanolamine (dihexadec-9enoyl, n-C16:1) [cytosol] => ADP [cytosol] + H+ [cytosol] + Phosphatidylethanolamine (dihexadec-9enoyl, n-C16:1) [periplasm] + Phosphate [cytosol]
   Genes: k141_18_6

227. Phosphatidylethanolamine transport via ABC system (n-C18:0, periplasm)
   ATP [cytosol] + H2O [cytosol] + Phosphatidylethanolamine (dioctadecanoyl, n-C18:0) [cytosol] => ADP [cytosol] + H+ [cytosol] + Phosphatidylethanolamine (dioctadecanoyl, n-C18:0) [periplasm] + Phosphate [cytosol]
   Genes: k141_18_6

228. Phosphatidylethanolamine transport via ABC system (n-C18:1, periplasm)
   ATP [cytosol] + H2O [cytosol] + Phosphatidylethanolamine (dioctadec-11-enoyl, n-C18:1) [cytosol] => ADP [cytosol] + H+ [cytosol] + Phosphatidylethanolamine (dioctadec-11-enoyl, n-C18:1) [periplasm] + Phosphate [cytosol]
   Genes: k141_18_6

229. Phosphoenolpyruvate phosphate antiporter periplasm
   Phosphoenolpyruvate [periplasm] + Phosphate [cytosol] => Phosphoenolpyruvate [cytosol] + Phosphate [periplasm]
   Genes: k141_127_35

230. N-Acetyl-D-glucosamine transport via PEP:Pyr PTS  (periplasm)
   N-Acetyl-D-glucosamine [periplasm] + Phosphoenolpyruvate [cytosol] => N-Acetyl-D-glucosamine 6-phosphate [cytosol] + Pyruvate [cytosol]
   Genes: (k141_161_25 and k141_51_3) or (k141_161_25 and k141_51_2 and k141_51_3) or (k141_229_107 and k141_51_1 and k141_51_3) or (k141_229_107 and k141_51_1 and k141_51_2 and k141_51_3)

231. N-acetyl-D-mannosamine transport via PTS  (periplasm)
   N-Acetyl-D-mannosamine [periplasm] + Phosphoenolpyruvate [cytosol] => N-Acetyl-D-mannosamine 6-phosphate [cytosol] + Pyruvate [cytosol]
   Genes: (k141_111_143 and k141_111_144 and k141_111_145 and k141_51_3) or (k141_111_143 and k141_111_144 and k141_111_145 and k141_51_2 and k141_51_3)

232. N-acetylmuramate transport via PEP:Pyr PTS (periplasm)
   N-Acetylmuramate [periplasm] + Phosphoenolpyruvate [cytosol] => N-acetylmuramate 6-phosphate [cytosol] + Pyruvate [cytosol]
   Genes: (k141_51_1 and k141_51_2 and k141_51_3) or (k141_30_12 and k141_51_1 and k141_51_2 and k141_51_3)

233. Arbutin transport via PEP:Pyr PTS (periplasm)
   Arbutin [periplasm] + Phosphoenolpyruvate [cytosol] => Arbutin 6-phosphate [cytosol] + Pyruvate [cytosol]
   Genes: (k141_205_7 and k141_51_2 and k141_51_3) or (k141_41_81 and k141_51_2 and k141_51_3) or (k141_41_82 and k141_51_2 and k141_51_3)

234. L-ascorbate transport via PEP:Pyr PTS (periplasm)
   L-Ascorbate [periplasm] + Phosphoenolpyruvate [cytosol] => L-ascorbate-6-phosphate [cytosol] + Pyruvate [cytosol]
   Genes: (k141_227_59 and k141_227_60 and k141_51_2 and k141_51_3) or (k141_227_58 and k141_227_59 and k141_227_60 and k141_51_2 and k141_51_3)

235. Cellobiose transport via PEPPyr PTS
   Cellobiose [extracellular space] + Phosphoenolpyruvate [cytosol] => 6-Phospho-beta-D-glucosyl-(1,4)-D-glucose [cytosol] + Pyruvate [cytosol]
   Genes: k141_51_2 or (k141_128_66 and k141_51_2) or (k141_128_65 and k141_128_67 and k141_51_2) or (k141_128_66 and k141_128_67 and k141_51_2) or (k141_41_81 and k141_51_2 and k141_51_3) or (k141_128_65 and k141_128_66 and k141_128_67 and k141_51_2) or (k141_128_65 and k141_128_66 and k141_128_67 and k141_51_2 and k141_51_3)

236. Chitobiose transport via PEP:Pyr PTS (periplasm)
   N,N'-diacetylchitobiose [periplasm] + Phosphoenolpyruvate [cytosol] => Diacetylchitobiose-6-phosphate [cytosol] + Pyruvate [cytosol]
   Genes: k141_51_2 or (k141_128_65 and k141_128_66 and k141_128_67 and k141_51_2 and k141_51_3)

237. Fructose transport via PEP:Pyr PTS (f6p generating) (periplasm)
   D-Fructose [periplasm] + Phosphoenolpyruvate [cytosol] => D-Fructose 6-phosphate [cytosol] + Pyruvate [cytosol]
   Genes: (k141_111_143 and k141_111_144 and k141_111_145 and k141_51_3) or (k141_111_143 and k141_111_144 and k141_111_145 and k141_51_2 and k141_51_3)

238. D-fructose transport via PEP:Pyr PTS (periplasm)
   D-Fructose [periplasm] + Phosphoenolpyruvate [cytosol] => D-Fructose 1-phosphate [cytosol] + Pyruvate [cytosol]
   Genes: (k141_127_107 and k141_51_2) or (k141_127_105 and k141_127_107 and k141_51_3) or (k141_127_105 and k141_127_107 and k141_51_2 and k141_51_3)

239. Galactitol transport via PEP:Pyr PTS (periplasm)
   Galactitol [periplasm] + Phosphoenolpyruvate [cytosol] => Galactitol 1-phosphate [cytosol] + Pyruvate [cytosol]
   Genes: (k141_34_83 and k141_34_84 and k141_51_2 and k141_51_3) or (k141_34_82 and k141_34_83 and k141_34_84 and k141_51_2 and k141_51_3)

240. D-glucosamine transport via PEP:Pyr PTS (periplasm)
   D-Glucosamine [periplasm] + Phosphoenolpyruvate [cytosol] => D-Glucosamine 6-phosphate [cytosol] + Pyruvate [cytosol]
   Genes: (k141_111_143 and k141_111_144 and k141_111_145 and k141_51_3) or (k141_111_143 and k141_111_144 and k141_111_145 and k141_51_2 and k141_51_3)

241. D-glucose transport via PEP:Pyr PTS (periplasm)
   D-Glucose [periplasm] + Phosphoenolpyruvate [cytosol] => D-Glucose 6-phosphate [cytosol] + Pyruvate [cytosol]
   Genes: (k141_51_1 and k141_51_3) or (k141_229_107 and k141_51_1 and k141_51_3) or (k141_51_1 and k141_51_2 and k141_51_3) or (k141_111_143 and k141_111_144 and k141_111_145 and k141_51_3) or (k141_229_107 and k141_51_1 and k141_51_2 and k141_51_3) or (k141_48_46 and k141_51_1 and k141_51_2 and k141_51_3) or (k141_111_143 and k141_111_144 and k141_111_145 and k141_51_2 and k141_51_3)

242. Maltose transport via PEP:Pyr PTS (periplasm)
   Maltose [periplasm] + Phosphoenolpyruvate [cytosol] => Maltose 6'-phosphate [cytosol] + Pyruvate [cytosol]
   Genes: (k141_51_1 and k141_51_3) or (k141_51_1 and k141_51_2 and k141_51_3) or (k141_48_46 and k141_51_1 and k141_51_2 and k141_51_3)

243. 2-O-alpha-mannosyl-D-glycerate transport via PEP:Pyr PTS (periplasm)
   2(alpha-D-Mannosyl)-D-glycerate [periplasm] + Phosphoenolpyruvate [cytosol] => 2(alpha-D-Mannosyl-6-phosphate)-D-glycerate [cytosol] + Pyruvate [cytosol]
   Genes: k141_51_2 and k141_51_3 and k141_70_26

244. D-mannose transport via PEP:Pyr PTS (periplasm)
   D-Mannose [periplasm] + Phosphoenolpyruvate [cytosol] => D-Mannose 6-phosphate [cytosol] + Pyruvate [cytosol]
   Genes: (k141_111_143 and k141_111_144 and k141_111_145 and k141_51_3) or (k141_111_143 and k141_111_144 and k141_111_145 and k141_51_2 and k141_51_3)

245. Mannitol transport via PEP:Pyr PTS (periplasm)
   D-Mannitol [periplasm] + Phosphoenolpyruvate [cytosol] => D-Mannitol 1-phosphate [cytosol] + Pyruvate [cytosol]
   Genes: (k141_145_7 and k141_51_3) or (k141_145_7 and k141_51_2 and k141_51_3) or (k141_141_75 and k141_141_76 and k141_51_2 and k141_51_3) or (k141_41_68 and k141_41_69 and k141_41_70 and k141_51_2 and k141_51_3)

246. D-sorbitol transport via PEP:Pyr PTS (periplasm)
   Phosphoenolpyruvate [cytosol] + D-Sorbitol [periplasm] => Pyruvate [cytosol] + D-Sorbitol 6-phosphate [cytosol]
   Genes: k141_41_68 and k141_41_69 and k141_41_70 and k141_51_2 and k141_51_3

247. Sucrose transport via PEP:Pyr  (periplasm)
   Phosphoenolpyruvate [cytosol] + Sucrose [periplasm] => Pyruvate [cytosol] + Sucrose 6-phosphate [cytosol]
   Genes: k141_227_107 or (k141_51_1 and k141_51_2 and k141_51_3) or (k141_30_12 and k141_51_1 and k141_51_2 and k141_51_3)

248. D Tagatose transport via PEPPyr PTS periplasm
   Phosphoenolpyruvate [cytosol] + D-Tagatose [periplasm] => Pyruvate [cytosol] + D-Tagatose-1-phosphate [cytosol]
   Genes: k141_127_105 and k141_127_107 and k141_51_2

249. Trehalose transport via PEP:Pyr PTS (periplasm), EC 2.7.1.69
   Phosphoenolpyruvate [cytosol] + Trehalose [periplasm] => Pyruvate [cytosol] + Alpha,alpha'-Trehalose 6-phosphate [cytosol]
   Genes: k141_145_91 or (k141_227_107 and k141_51_1 and k141_51_3) or (k141_51_1 and k141_51_2 and k141_51_3) or (k141_227_107 and k141_51_1 and k141_51_2 and k141_51_3)

250. Phosphatidylglycerol transport via ABC system (n-C12:0, periplasm)
   ATP [cytosol] + H2O [cytosol] + Phosphatidylglycerol (didodecanoyl, n-C12:0) [cytosol] => ADP [cytosol] + H+ [cytosol] + Phosphatidylglycerol (didodecanoyl, n-C12:0) [periplasm] + Phosphate [cytosol]
   Genes: k141_18_6

251. Phosphatidylglycerol transport via ABC system (n-C14:0, periplasm)
   ATP [cytosol] + H2O [cytosol] + Phosphatidylglycerol (ditetradecanoyl, n-C14:0) [cytosol] => ADP [cytosol] + H+ [cytosol] + Phosphatidylglycerol (ditetradecanoyl, n-C14:0) [periplasm] + Phosphate [cytosol]
   Genes: k141_18_6

252. Phosphatidylglycerol transport via ABC system (n-C14:1, periplasm)
   ATP [cytosol] + H2O [cytosol] + Phosphatidylglycerol (ditetradec-7-enoyl, n-C14:1) [cytosol] => ADP [cytosol] + H+ [cytosol] + Phosphatidylglycerol (ditetradec-7-enoyl, n-C14:1) [periplasm] + Phosphate [cytosol]
   Genes: k141_18_6

253. Phosphatidylglycerol transport via ABC system (n-C16:0, periplasm)
   ATP [cytosol] + H2O [cytosol] + Phosphatidylglycerol (dihexadecanoyl, n-C16:0) [cytosol] => ADP [cytosol] + H+ [cytosol] + Phosphatidylglycerol (dihexadecanoyl, n-C16:0) [periplasm] + Phosphate [cytosol]
   Genes: k141_18_6

254. Phosphatidylglycerol transport via ABC system (n-C16:1, periplasm)
   ATP [cytosol] + H2O [cytosol] + Phosphatidylglycerol (dihexadec-9-enoyl, n-C16:1) [cytosol] => ADP [cytosol] + H+ [cytosol] + Phosphatidylglycerol (dihexadec-9-enoyl, n-C16:1) [periplasm] + Phosphate [cytosol]
   Genes: k141_18_6

255. Phosphatidylglycerol transport via ABC system (n-C18:0, periplasm)
   ATP [cytosol] + H2O [cytosol] + Phosphatidylglycerol (dioctadecanoyl, n-C18:0) [cytosol] => ADP [cytosol] + H+ [cytosol] + Phosphatidylglycerol (dioctadecanoyl, n-C18:0) [periplasm] + Phosphate [cytosol]
   Genes: k141_18_6

256. Phosphatidylglycerol transport via ABC system (n-C18:1, periplasm)
   ATP [cytosol] + H2O [cytosol] + Phosphatidylglycerol (dioctadec-11-enoyl, n-C18:1) [cytosol] => ADP [cytosol] + H+ [cytosol] + Phosphatidylglycerol (dioctadec-11-enoyl, n-C18:1) [periplasm] + Phosphate [cytosol]
   Genes: k141_18_6

257. Phosphatidylglycerophosphate transport via ABC system (n-C12:0, periplasm)
   ATP [cytosol] + H2O [cytosol] + Phosphatidylglycerophosphate (didodecanoyl, n-C12:0) [cytosol] => ADP [cytosol] + H+ [cytosol] + Phosphatidylglycerophosphate (didodecanoyl, n-C12:0) [periplasm] + Phosphate [cytosol]
   Genes: k141_18_6

258. Phosphatidylglycerophosphate transport via ABC system (n-C14:0, periplasm)
   ATP [cytosol] + H2O [cytosol] + Phosphatidylglycerophosphate (ditetradecanoyl, n-C14:0) [cytosol] => ADP [cytosol] + H+ [cytosol] + Phosphatidylglycerophosphate (ditetradecanoyl, n-C14:0) [periplasm] + Phosphate [cytosol]
   Genes: k141_18_6

259. Phosphatidylglycerophosphate transport via ABC system (n-C14:1, periplasm)
   ATP [cytosol] + H2O [cytosol] + Phosphatidylglycerophosphate (ditetradec-7-enoyl, n-C14:1) [cytosol] => ADP [cytosol] + H+ [cytosol] + Phosphatidylglycerophosphate (ditetradec-7-enoyl, n-C14:1) [periplasm] + Phosphate [cytosol]
   Genes: k141_18_6

260. Phosphatidylglycerophosphate transport via ABC system (n-C16:0, periplasm)
   ATP [cytosol] + H2O [cytosol] + Phosphatidylglycerophosphate (dihexadecanoyl, n-C16:0) [cytosol] => ADP [cytosol] + H+ [cytosol] + Phosphatidylglycerophosphate (dihexadecanoyl, n-C16:0) [periplasm] + Phosphate [cytosol]
   Genes: k141_18_6

261. Phosphatidylglycerophosphate transport via ABC system (n-C16:1, periplasm)
   ATP [cytosol] + H2O [cytosol] + Phosphatidylglycerophosphate (dihexadec-9-enoyl, n-C16:1) [cytosol] => ADP [cytosol] + H+ [cytosol] + Phosphatidylglycerophosphate (dihexadec-9-enoyl, n-C16:1) [periplasm] + Phosphate [cytosol]
   Genes: k141_18_6

262. Phosphatidylglycerophosphate transport via ABC system (n-C18:0, periplasm)
   ATP [cytosol] + H2O [cytosol] + Phosphatidylglycerophosphate (dioctadecanoyl, n-C18:0) [cytosol] => ADP [cytosol] + H+ [cytosol] + Phosphatidylglycerophosphate (dioctadecanoyl, n-C18:0) [periplasm] + Phosphate [cytosol]
   Genes: k141_18_6

263. Phosphatidylglycerophosphate transport via ABC system (n-C18:1, periplasm)
   ATP [cytosol] + H2O [cytosol] + Phosphatidylglycerophosphate (dioctadec-11-enoyl, n-C18:1) [cytosol] => ADP [cytosol] + H+ [cytosol] + Phosphatidylglycerophosphate (dioctadec-11-enoyl, n-C18:1) [periplasm] + Phosphate [cytosol]
   Genes: k141_18_6

264. Phosphate transport in via three Na+ symporter (periplasm)
   3 Sodium [periplasm] + Phosphate [periplasm] => 3 Sodium [cytosol] + Phosphate [cytosol]
   Genes: k141_180_10

265. Pantothenate sodium symporter (periplasm)
   Sodium [periplasm] + (R)-Pantothenate [periplasm] => Sodium [cytosol] + (R)-Pantothenate [cytosol]
   Genes: k141_68_9

266. Propanal transport via channel (periplasm)
   Propanal [cytosol] <=> Propanal [periplasm]

267. H+/Propionate symporter (periplasm)
   H+ [periplasm] + Propionate (n-C3:0) [periplasm] => H+ [cytosol] + Propionate (n-C3:0) [cytosol]
   Genes: k141_180_61

Subsystem: Transport, Inner Membrane